Taurine and hypotaurine metabolism in Homo sapiens
Subsystem of RECON1_biomass (MarindeMasLab/22123-computational-precision-medicine-course), a genome-scale metabolic model of Homo sapiens. It holds 7 reactions and 5 genes.
The model file names no subsystems; reactions are grouped by the subsystem or pathway that their identifiers have in BiGG, VMH, KEGG or MetaCyc, so a group may be only a fragment of its pathway.

1. Cysteamine oxygenase, EC 1.13.11.19
   Cysteamine + O2 -> 2 H+ + Hypotaurine; 2-Aminoethanesulfinic acid  (cytosol)

2. Hypotaurine oxidase
   2 H+ + 2 Hypotaurine; 2-Aminoethanesulfinic acid + O2 -> 2 Taurine  (cytosol)

3. Taurine transport (sodium symport) (cytosol to peroxisome)
   Sodium [cytosol] + Taurine [cytosol] <-> Sodium [peroxisome/glyoxysome] + Taurine [peroxisome/glyoxysome]
   Genes: SLC6A6

4. Cysteine oxidase, EC 1.13.11.20
   L-Cysteine + O2 -> 3-Sulfino-L-alanine + 2 H+  (cytosol)
   Genes: CDO1

5. 3-Sulfino-L-alanine carboxy-lyase, EC 4.1.1.29
   3-Sulfino-L-alanine + H+ -> CO2 + Hypotaurine; 2-Aminoethanesulfinic acid  (cytosol)
   Genes: GAD2 or CSAD or GAD1 or GAD1

6. Cysteinesulfinic acid oxidase
   2 3-Sulfino-L-alanine + 2 H+ + O2 -> 2 L-Cysteate  (cytosol)

7. 3-Sulfoalanine carboxy-lyase, EC 4.1.1.15, 4.1.1.29
   L-Cysteate + H+ -> CO2 + Taurine  (cytosol)
   Genes: GAD1 or GAD1 or GAD2 or CSAD